One subsystem of Path2Models BMID000000142405, a genome-scale metabolic model of Anabaena cylindrica (strain ATCC 27899 / PCC 7122): 3 reactions and 3 genes.
The model assigns no subsystems; reactions are grouped by the KEGG pathway of their KEGG reaction, so a group may be only a fragment of its pathway. Arrows are two-way because the pipeline did not curate directions.

reaction | equation | compartment | EC | gene rule | PMID
L-tyrosine:2-oxoglutarate aminotransferase | 2-oxoglutarate + L-tyrosine zwitterion <-> 3-(4-hydroxyphenyl)pyruvate + L-glutamate | intracellular | 2.6.1.1, 2.6.1.5, 2.6.1.57, 2.6.1.9 | Anacy_2354 or Anacy_5527 | -
L-Tyrosine:oxygen oxidoreductase (deaminating) | H(+) + H2O + dioxygen + L-tyrosine zwitterion <-> H(+) + NH4(+) + 3-(4-hydroxyphenyl)pyruvate + hydrogen peroxide | intracellular | 1.4.3.2 | Anacy_2354 or Anacy_5527 | -
4-(2-Aminoethyl)-1,2-benzenediol:oxygen oxidoreductase(deaminating)(flavin-containing) | H2O + dopamine + dioxygen <-> 3,4-dihydroxyphenylacetaldehyde + NH4(+) + hydrogen peroxide | intracellular | 1.4.3.21, 1.4.3.4, 1.4.3.6, 1.4.9.2 | Anacy_5055 | -

Genes: Anacy_2354, Anacy_5527, Anacy_5055

Subsystem: Isoquinoline alkaloid biosynthesis